target_model_Cluster09_nrps_t1pks (kaist-sbml/gem): Chlorocyclohexane and chlorobenzene degradation
Organism: an organism or community that the file does not name
4 reactions and 1 gene.

1. 1,3,4,6-tetrachloro-1,4-cyclohexadiene chlorohydrolase
   1,3,4,6-Tetrachloro-1,4-cyclohexadiene + H2O <-> Chloride + 2,4,5-Trichloro-2,5-cyclohexadiene-1-ol + H+  (cytoplasm)
   Genes: SAP1_RS24755

2. rxn03671
   2,4,5-Trichloro-2,5-cyclohexadiene-1-ol + H2O <-> Chloride + H+ + 2,5-Dichloro-2,5-cyclohexadiene-1,4-diol  (cytoplasm)
   Genes: SAP1_RS24755

3. beta-hexachlorocyclohexane halidohydrolase
   beta-1,2,3,4,5,6-Hexachlorocyclohexane + H2O <-> Chloride + H+ + beta-2,3,4,5,6-Pentachlorocyclohexanol  (cytoplasm)
   Genes: SAP1_RS24755

4. beta-2,3,4,5,6-Pentachlorocyclohexanol halidohydrolase
   beta-2,3,4,5,6-Pentachlorocyclohexanol + H2O <-> beta-2,3,5,6-Tetrachloro-1,4-cyclohexanediol + H+ + Chloride  (cytoplasm)
   Genes: SAP1_RS24755